Ubiquinone and other terpenoid-quinone biosynthesis in Clostridium botulinum (strain Langeland / NCTC 10281 / Type F)
Subsystem of Path2Models BMID000000140662, a genome-scale metabolic model of Clostridium botulinum (strain Langeland / NCTC 10281 / Type F). It holds 7 reactions and 6 genes.
The model assigns no subsystems; reactions are grouped by the KEGG pathway of their KEGG reaction, so a group may be only a fragment of its pathway. Arrows are two-way because the pipeline did not curate directions.

1. 2-polyprenylphenol,NADPH:oxygen oxidoreductase (6-hydroxylating) (MNXR18370_i)
   H2O + NADP(+) + 2-Polyprenyl-6-hydroxyphenol ⇌ H(+) + dioxygen + 2-Polyprenylphenol + NADPH  (intracellular)
   Genes: CLI_0039

2. R04987 (MNXR15867_i), EC 1.14.13.-
   3-(all-trans-octaprenyl)benzene-1,2-diol + H2O + NADP(+) ⇌ H(+) + 2-octaprenylphenol + dioxygen + NADPH  (intracellular)
   Genes: CLI_0039

3. R06859 (MNXR60302_i), EC 2.1.1.163
   H(+) + Phylloquinone + S-adenosyl-L-homocysteine ⇌ S-adenosyl-L-methionine + demethylphylloquinone  (intracellular)
   Genes: CLI_0553

4. S-adenosyl-L-methione:demethylmenaquinone methyltransferase (MNXR59755_i), EC 2.1.1.163
   H(+) + S-adenosyl-L-homocysteine + Menaquinone ⇌ S-adenosyl-L-methionine + 2-Demethylmenaquinone  (intracellular)
   Genes: CLI_0553

5. R08774 (MNXR60917_i), EC 2.1.1.201
   S-adenosyl-L-homocysteine + 2-Polyprenyl-3-methyl-6-methoxy-1,4-benzoquinone ⇌ S-adenosyl-L-methionine + 2-Polyprenyl-6-methoxy-1,4-benzoquinone  (intracellular)
   Genes: CLI_0553

6. methyltransferase (MNXR56039_i), EC 2.1.1.163, 2.1.1.201
   H(+) + S-adenosyl-L-homocysteine + 2-Octaprenyl-3-methyl-6-methoxy-1,4-benzoquinone ⇌ S-adenosyl-L-methionine + 6-methoxy-2-octaprenyl-1,4-benzoquinone  (intracellular)
   Genes: CLI_0553

7. L-tyrosine:2-oxoglutarate aminotransferase (MNXR32524_i), EC 2.6.1.1, 2.6.1.5, 2.6.1.57, 2.6.1.9
   2-oxoglutarate + L-tyrosine zwitterion ⇌ 3-(4-hydroxyphenyl)pyruvate + L-glutamate  (intracellular)
   Genes: CLI_1096 or CLI_1799 or CLI_2454 or CLI_1653

Genes: CLI_0039, CLI_0553, CLI_1096, CLI_1799, CLI_2454, CLI_1653